Galagan2015 (erolkavvas/iEK1011_materials): Histidine metabolism
Organism: Mycobacterium tuberculosis H37Rv
9 reactions and 9 genes.

reaction | equation | compartment | EC | gene rule | PMID
ATP phosphoribosyltransferase | PRPP + ATP => PRBATP + PPi | cytoplasm | - | hisG [Rv2121c] | -
phosphoribosyl-ATP diphosphatase | PRBATP => PPi + PRBAMP | cytoplasm | - | hisE [Rv2122c] | -
phosphoribosyl-AMP cyclohydrolase | PRBAMP => PRFP | cytoplasm | - | hisI [Rv1606] | -
1-(5-phosphoribosyl)-5-[(5-phosphoribosylamino)methylideneamino]imidazole-4-carboxamide isomerase | PRFP => PRLP | cytoplasm | - | hisA [Rv1603] | -
amidotransferase | GLN + PRLP => AICAR + GLU + DIMGP | cytoplasm | - | hisH [Rv1602] | -
imidazole glycerol-phosphate dehydratase | DIMGP => IMACP | cytoplasm | - | hisB [Rv1601] | -
histidinol-phosphate transaminase hisC, hisC2 | IMACP + GLU <=> AKG + HISOLP | cytoplasm | - | hisC2 [Rv3772] or hisC1 [Rv1600] | -
histidinol-phosphatase | HISOLP => PI + HISOL | cytoplasm | - | hisB [Rv1601] | -
histidinol dehydrogenase hisD | HISOL + 2 NAD => HIS + 2 NADH | cytoplasm | - | hisD [Rv1599] | -

Genes: hisG, hisE, hisI, hisA, hisH, hisB, hisC2, hisC1, hisD